SRR9205822.asm1 (Gibbons-Lab/2021_microbiome_course_data): Amino Acid Metabolism
Organism: an organism or community that the file does not name
33 reactions and 23 genes.
The model file names no subsystems; reactions are grouped by the subsystem or pathway that their identifiers have in BiGG, VMH, KEGG or MetaCyc, so a group may be only a fragment of its pathway.

1. 2-Acetolactate methylmutase (2ACLMM)
   (S)-2-Acetolactate => 2-Oxo-3-hydroxyisovalerate  (cytosol)
   Genes: k141_63_100

2. (R)-2,3-Dihydroxy-3-methylbutanoate:NADP+ oxidoreductase (KARA4)
   (R)-2,3-Dihydroxy-3-methylbutanoate + NADP+ <=> 2-Oxo-3-hydroxyisovalerate + H+ + NADPH  (cytosol)
   Genes: k141_63_100

3. 2 methylbutanal dehydrogenase acid forming (2MBALDH)
   2 methylbutyraldehyde + H2O + NAD+ <=> 2 methyl butanoic acid + 2 H+ + NADH  (cytosol)

4. Acetolactate synthase (ACLS_b), EC 2.2.1.6
   (S)-2-Acetolactate + Thiamine diphosphate <=> Hydroxy ethyl Thiamin diphosphate + Pyruvate  (cytosol)
   Genes: k141_63_96

5. O3-Acetyl-L-serine acetate-lyase (adding hydrogen sulfide) (ACSERHS)
   O-Acetyl-L-serine + Reduced thioredoxin + Thiosulfate => Acetate + L-Cysteine + Sulfite + Oxidized thioredoxin + H+  (cytosol)
   Genes: k141_83_39

6. Aspartate transaminase (ASPTA4)
   2-Oxoglutarate + L-Cysteine => L-Glutamate + Mercaptopyruvate  (cytosol)
   Genes: k141_95_185

7. L-alanine dehydrogenase (ALAD_L), EC 1.4.1.1
   L-Alanine + H2O + NAD+ => H+ + NADH + Ammonium + Pyruvate  (cytosol)
   Genes: k141_71_55

8. Aspartate-semialdehyde dehydrogenase (ASAD_1)
   4-Phospho-L-aspartate + NADPH + H+ <=> L-Aspartate 4-semialdehyde + NADP+ + Phosphate  (cytosol)
   Genes: k141_21_178

9. Carboxyspermidine dehydrogenase (CSPMDDH), EC 1.5.1.43
   L-Aspartate 4-semialdehyde + H+ + NADPH + Putrescine => Carboxyspermidine + H2O + NADP+  (cytosol)
   Genes: k141_10_22

10. Carboxynorspermidine decarboxylase (CSPMDDC), EC 4.1.1.96
   Carboxyspermidine + H+ => CO2 + Spermidine  (cytosol)
   Genes: k141_9_142

11. Carbamoyl-phosphate synthase (glutamine-hydrolysing) (CBPS_1)
   2 ATP + L-Glutamine + H2O + Bicarbonate => 2 ADP + Carbamoyl phosphate + L-Glutamate + 2 H+ + Phosphate  (cytosol)
   Genes: k141_9_231 and k141_9_232

12. Cystathionine gamma-lyase (CYSGL)
   O-Acetyl-L-serine + L-Homocysteine => Acetate + L-Cystathionine + H+  (cytosol)
   Genes: k141_10_120

13. 3-deoxy-D-arabino-heptulosonate 7-phosphate synthetase (DDPA_1)
   D-Erythrose 4-phosphate + H2O + Phosphoenolpyruvate => 2-Dehydro-3-deoxy-D-arabino-heptonate 7-phosphate + Phosphate  (cytosol)
   Genes: k141_54_17

14. Homocitrate synthase (HCITS)
   Acetyl-CoA + 2-Oxoglutarate + H2O + 2 H+ => CoA + 2 Hydroxybutane 1 2 4 tricarboxylate C7H7O7  (cytosol)
   Genes: k141_8_90 or k141_8_94

15. 3-isopropylmalate dehydrogenase (IPMD_1)
   3-Carboxy-2-hydroxy-4-methylpentanoate + NAD+ => (2S)-2-isopropyl-3-oxosuccinate + H+ + NADH  (cytosol)
   Genes: k141_8_89

16. (2S)-2-isopropyl-3-oxosuccinate decarboxylation (spontaneous) (IPMD2)
   (2S)-2-isopropyl-3-oxosuccinate + H+ => 4-Methyl-2-oxopentanoate + CO2  (cytosol)

17. L-Aspartate 2-oxoglutarate aminotransferase (LASP2OA)
   L-Arogenate + Oxaloacetate <=> L-Aspartate + Prephenate + H+  (cytosol)
   Genes: k141_9_69

18. Argininosuccinate synthase, reversible (ARGSS2)
   L-Aspartate + ATP + L-Citrulline => AMP + N(omega)-(L-Arginino)succinate + Diphosphate + H+  (cytosol)
   Genes: k141_95_241

19. LL-diaminopimelate aminotransferase (LDAPAT), EC 2.6.1.83
   LL-2,6-Diaminoheptanedioate + 2-Oxoglutarate => L-Glutamate + H2O + H+ + 2,3,4,5-Tetrahydrodipicolinate  (cytosol)
   Genes: k141_9_242

20. L-Histidinol NAD oxidoreductase (LHISO)
   L-Histidinol + NAD+ => H+ + L-Histidinal + NADH  (cytosol)
   Genes: k141_12_106

21. L-Histidinal NAD oxidoreductase (LHIST)
   H2O + L-Histidinal + NAD+ => 2 H+ + L-Histidine + NADH  (cytosol)
   Genes: k141_12_106

22. 5-methyltetrahydropteroyltriglutamate methyltransferase (MHPGLUT2)
   S-Adenosyl-L-homocysteine + H+ + 5 Methyltetrahydropteroyltri L glutamate C25H36N8O12 <=> S-Adenosyl-L-methionine + Tetrahydropteroyltri L glutamate C24H34N8O12  (cytosol)

23. Phosphoribosyl-ATP pyrophosphatase (PRATPP_1)
   H2O + 1-(5-Phosphoribosyl)-ATP => Diphosphate + 1-(5-Phosphoribosyl)-AMP + H+  (cytosol)
   Genes: k141_59_6

24. 2 oxobutanoyl coa phosphotransacetylation (PTAILE)
   2-Methylbutanoyl-CoA + Phosphate => 2 methylbutanoyl p + CoA  (cytosol)
   Genes: k141_95_297

25. 2 methylbutanoyl p acyl kinase (ACKILE)
   2 methylbutanoyl p + ADP => 2 methyl butanoic acid + ATP  (cytosol)
   Genes: k141_95_296

26. Isovaleryl coa phosphotransacetylation (PTALEU)
   Isovaleryl-CoA + Phosphate => CoA + Isovaleryl phosphate  (cytosol)
   Genes: k141_95_297

27. Isovaleryl p acyl kinase (ACKLEU)
   ADP + Isovaleryl phosphate => 3 methylbutanoic acid + ATP  (cytosol)
   Genes: k141_95_296

28. Isobutyryl phosphotransacetylase (PTAVAL)
   Isobutyryl-CoA + Phosphate => CoA + Isobutyryl phosphate  (cytosol)
   Genes: k141_95_297

29. Isobutyryl p acyl kinase (ACKVAL)
   ADP + Isobutyryl phosphate => 2 methylpropanoic acid + ATP  (cytosol)
   Genes: k141_95_296

30. 2 methylpropanoic acid transport H symport (2MPAt6)
   2 methylpropanoic acid [cytosol] + H+ [cytosol] <=> 2 methylpropanoic acid [extracellular space] + H+ [extracellular space]

31. Shikimate kinase (SHKK_1)
   ATP + Shikimate => ADP + Shikimate 5-phosphate + H+  (cytosol)
   Genes: k141_93_2

32. 3-phosphoshikimate 1-carboxyvinyltransferase (PSCVT_1)
   Phosphoenolpyruvate + Shikimate 5-phosphate <=> 5-O-(1-Carboxyvinyl)-3-phosphoshikimate + Phosphate  (cytosol)

33. Phosphoserine:homoserine phosphotransferase (STPT1)
   L-Homoserine + O-Phospho-L-serine => O-Phospho-L-homoserine + L-Serine  (cytosol)

Genes: k141_63_100, k141_95_296, k141_63_96, k141_83_39, k141_71_55, k141_95_241, k141_21_178, k141_95_185, k141_9_231, k141_9_232, k141_9_142, k141_10_22, k141_10_120, k141_54_17, k141_8_90, k141_8_94, k141_8_89, k141_9_69, k141_9_242, k141_12_106, k141_59_6, k141_95_297, k141_93_2